Pyruvate metabolism in an organism or community that the file does not name
Subsystem of bin_58_operams (gzampieri/coco_paper), a genome-scale metabolic model of an organism or community that the file does not name. It holds 7 reactions and 9 genes.
The model file names no subsystems; reactions are grouped by the subsystem or pathway that their identifiers have in BiGG, VMH, KEGG or MetaCyc, so a group may be only a fragment of its pathway.

1. Lactate racemase, EC 5.1.2.1
   L-Lactate <-> D-Lactate  (cytosol)
   Genes: bin_58_operams__4_12

2. Sodium transport out via ABC system, EC 3.6.3.15, 3.6.3.7
   ATP [cytosol] + H2O [cytosol] + Sodium [cytosol] -> ADP [cytosol] + H+ [cytosol] + Phosphate [cytosol] + Sodium [extracellular space]
   Genes: bin_58_operams__39_14

3. Oxaloacetate decarboxylase, EC 4.1.1.3
   H+ + Oxaloacetate -> CO2 + Pyruvate  (cytosol)
   Genes: bin_58_operams__79_3 or bin_58_operams__7_42

4. Pyruvate formate lyase, EC 2.3.1.54
   Coenzyme A + Pyruvate -> Acetyl-CoA + Formate  (cytosol)
   Genes: bin_58_operams__23_14 or (bin_58_operams__23_13 and bin_58_operams__23_14)

5. Phosphotransacetylase, EC 2.3.1.8
   Acetyl-CoA + Phosphate <-> Acetyl phosphate + Coenzyme A  (cytosol)
   Genes: bin_58_operams__14_7

6. Alcohol dehydrogenase  reverse rxn  acetaldehyde   ethanol, EC 1.1.1.71
   Acetaldehyde + H+ + Nicotinamide adenine dinucleotide - reduced -> Ethanol + Nicotinamide adenine dinucleotide  (cytosol)
   Genes: bin_58_operams__4_11

7. Alcohol dehydrogenase (ethanol), EC 1.1.1.71
   Ethanol + Nicotinamide adenine dinucleotide <-> Acetaldehyde + H+ + Nicotinamide adenine dinucleotide - reduced  (cytosol)
   Genes: bin_58_operams__44_2 or bin_58_operams__4_11

Genes: bin_58_operams__4_11, bin_58_operams__44_2, bin_58_operams__4_12, bin_58_operams__39_14, bin_58_operams__79_3, bin_58_operams__7_42, bin_58_operams__23_14, bin_58_operams__23_13, bin_58_operams__14_7